Lipoic acid metabolism in Mycobacterium sp. (strain Spyr1)
Subsystem of Path2Models BMID000000140578, a genome-scale metabolic model of Mycobacterium sp. (strain Spyr1). It holds 4 reactions and 2 genes.
The model assigns no subsystems; reactions are grouped by the KEGG pathway of their KEGG reaction, so a group may be only a fragment of its pathway. Arrows are two-way because the pipeline did not curate directions.

reaction | equation | compartment | EC | gene rule | PMID
protein N6-(octanoyl)lysine:sulfur sulfurtransferase | 2 5'-deoxyadenosine + 2 L-methionine zwitterion + a [lipoyl-carrier protein] N6-lipoyl-L-lysine <=> 2 S-adenosyl-L-methionine + Protein N6-(octanoyl)lysine + 2 a sulfur acceptor | intracellular | 2.8.1.8 | Mspyr1_22640 | -
octanoyl-[acp]:protein N6-octanoyltransferase | apoprotein + octanoyl-[acyl-carrier protein] <=> Protein N6-(octanoyl)lysine + holo-[acyl-carrier protein] | intracellular | 2.3.1.181 | Mspyr1_22650 | -
lipoyl-[acp]:protein N6-lipoyltransferase | holo-[acyl-carrier protein] + a [lipoyl-carrier protein] N6-lipoyl-L-lysine <=> Lipoyl-[acp] + apoprotein | intracellular | 2.3.1.181 | Mspyr1_22650 | -
octanoyl-[acp]:sulfur sulfurtransferase | 2 5'-deoxyadenosine + 2 L-methionine zwitterion + Lipoyl-[acp] <=> 2 S-adenosyl-L-methionine + 2 a sulfur acceptor + octanoyl-[acyl-carrier protein] | intracellular | 2.8.1.8 | Mspyr1_22640 | -

Genes: Mspyr1_22640, Mspyr1_22650